One subsystem of AGORA2 Helicobacter pylori HP250BSi, a genome-scale metabolic model of Helicobacter pylori HP250BSi, version 2.01: 7 reactions and 8 genes.
Reactions are grouped by the subsystem they have in other AGORA2 strains.

reaction | equation | compartment | EC | gene rule | PMID
glutamate racemase | D-Glutamate <-> L-glutamate | cytoplasm | 5.1.1.3 | 1159075.3.912.peg | -
ATP:L-glutamate 1-phosphotransferase | ATP + L-glutamate + proton <-> ADP + L-Glutamyl 1-phosphate | cytoplasm | - | HMPREF1447_RS02100 or WP_000879978.1 | -
Glutamine Synthetase | ATP + L-glutamate + Ammonium -> ADP + L-glutamine + proton + hydrogenphosphate | cytoplasm | 6.3.1.2 | 1159075.3.1306_18.peg | -
Glutamate Decarboxylase | L-glutamate + proton -> 4-Aminobutanoate + Carbon dioxide | cytoplasm | 4.1.1.15 | WP_001949206.1 or HMPREF1447_RS00240 | -
glutamate dehydrogenase (NADP) | L-glutamate + Water + Nicotinamide adenine dinucleotide phosphate <-> 2-Oxoglutarate + proton + Nicotinamide adenine dinucleotide phosphate - reduced + Ammonium | cytoplasm | 1.4.1.4 | 1159075.3.991_8.peg | -
1-pyrroline-5-carboxylate dehydrogenase | 1-Pyrroline-5-carboxylate + 2 Water + Nicotinamide adenine dinucleotide -> L-glutamate + proton + Nicotinamide adenine dinucleotide - reduced | cytoplasm | 1.5.1.12 | HMPREF1447_RS01460 | -
1-pyrroline-5-carboxylate dehydrogenase | L-Glutamate 5-semialdehyde + Water + Nicotinamide adenine dinucleotide -> L-glutamate + 2 proton + Nicotinamide adenine dinucleotide - reduced | cytoplasm | 1.5.1.12 | HMPREF1447_RS01460 | -

Genes: HMPREF1447_RS02100, WP_000879978.1, 1159075.3.1306_18.peg, WP_001949206.1, HMPREF1447_RS00240, 1159075.3.991_8.peg, 1159075.3.912.peg, HMPREF1447_RS01460

Subsystem: Glutamate metabolism